One subsystem of MycoTube_base (Unsaif/metabolic_modelling_advancements), a genome-scale metabolic model of an organism or community that the file does not name: 8 reactions and 10 genes.
The model file names no subsystems; reactions are grouped by the subsystem or pathway that their identifiers have in BiGG, VMH, KEGG or MetaCyc, so a group may be only a fragment of its pathway.

- Nicotinamide adenine dinucleotide phosphate + D-Serine <-> 2-Aminomalonate semialdehyde + H+ + Nicotinamide adenine dinucleotide phosphate - reduced in the cytosol. D-serine dehydrogenase, encoded by NP_214998.1.
- Nicotinamide adenine dinucleotide phosphate + L-Serine <-> 2-Aminomalonate semialdehyde + H+ + Nicotinamide adenine dinucleotide phosphate - reduced in the cytosol. L-serine dehydrogenase (EC 1.1.1.276), encoded by NP_214998.1 or NP_215566.1.
- 3-Phospho-D-glycerate + Nicotinamide adenine dinucleotide -> 3-Phosphohydroxypyruvate + H+ + Nicotinamide adenine dinucleotide - reduced in the cytosol. Phosphoglycerate dehydrogenase (EC 1.1.1.95), encoded by NP_215242.1 or YP_177916.1.
- 3-Phosphohydroxypyruvate + L-Glutamate -> 2-Oxoglutarate + O-Phospho-L-serine in the cytosol. Phosphoserine transaminase (EC 2.6.1.52), encoded by NP_215399.1.
- H2O + O-Phospho-L-serine -> Phosphate + L-Serine in the cytosol. Phosphoserine phosphatase (L-serine) (EC 3.1.3.3), encoded by NP_217558.1 or YP_177732.1.
- L-Serine + 5,6,7,8-Tetrahydrofolate <-> Glycine + H2O + 5,10-Methylenetetrahydrofolate in the cytosol. Glycine hydroxymethyltransferase, reversible (EC 2.1.2.1), encoded by NP_214584.1 or YP_177787.3.
- L-Serine -> Ammonium + Pyruvate in the cytosol. L-serine deaminase (EC 4.3.1.19), encoded by NP_214583.1.
- D-Serine -> Ammonium + Pyruvate in the cytosol. D-serine deaminase (EC 4.3.1.18), encoded by NP_214583.1.

Subsystem: Glycine and Serine Metabolism